Retinol metabolism in Escherichia coli (strain ATCC 8739 / DSM 1576 / Crooks)
Subsystem of Path2Models BMID000000141760, a genome-scale metabolic model of Escherichia coli (strain ATCC 8739 / DSM 1576 / Crooks). It holds 3 reactions and 5 genes.
The model assigns no subsystems; reactions are grouped by the KEGG pathway of their KEGG reaction, so a group may be only a fragment of its pathway. Arrows are two-way because the pipeline did not curate directions.

1. retinol:NAD+ oxidoreductase, EC 1.1.1.1, 1.1.1.105
   H(+) + NADH(2-) + retinal <-> all-trans-retinol + NAD(+)  (intracellular)
   Genes: EcolC_2179 or EcolC_3269
   KEGG R02124

2. retinol: NADP+ oxidoreductase, EC 1.1.1.-, 1.1.1.105, 1.1.1.300
   H(+) + retinal + NADPH <-> all-trans-retinol + NADP(+)  (intracellular)
   Genes: EcolC_2179 or EcolC_3269
   KEGG R08379

3. retinyl-palmitate palmitohydrolase, EC 3.1.1.-, 3.1.1.1, 3.1.1.13, 3.1.1.21, 3.1.1.3, 3.1.1.64
   H2O + all-trans-retinyl palmitate <-> H(+) + palmitate + all-trans-retinol  (intracellular)
   Genes: MetaCyc_GI3G_303_MONOMER or MetaCyc_GI3G_1533_MONOMER or MetaCyc_GI3G_3342_MONOMER
   KEGG R02368

Genes: EcolC_2179, EcolC_3269, MetaCyc_GI3G_303_MONOMER, MetaCyc_GI3G_1533_MONOMER, MetaCyc_GI3G_3342_MONOMER